Reactions with no subsystem in Lachnospira nov ERR1022391
Subsystem of AGORA2 Lachnospira nov ERR1022391, a genome-scale metabolic model of Lachnospira nov ERR1022391, version 2.01. It holds 1 reaction.

1. bio1
   0.0030965 10-Formyltetrahydrofolate + 0.0030965 2-Demethylmenaquinone 8 + 0.0030965 5-Methyltetrahydrofolate + 0.0030965 acyl carrier protein + 0.025011 Peptidoglycan polymer (n subunits) + 0.0030965 Adenosylcobalamin + 0.42793 L-alanine + 0.0030965 S-Adenosyl-L-methionine + 0.2467 L-arginine + 0.20083 L-asparagine + 0.20083 L-aspartate + 40.1102 ATP + 0.0030965 calcium(2+) + 0.0030965 Chloride + 0.010648 cardiolipin (tetraoctadecanoyl, n-C18:0) + 0.010648 cardiolipin (14-methyl-hexadecanoyl, anteiso-C17) + 0.010648 cardiolipin (15-methyl-hexadecanoyl, iso-C17) + 0.0030965 CoA + 0.0030965 Co2+ + 0.084104 CTP + 0.0030965 Cu2+ + 0.076147 L-cysteine + 0.019969 dATP + 0.012076 dCTP + 0.012076 dGTP + DNA replication + 0.019969 dTTP + 0.0030965 FAD + 0.0030965 Fe2+ + 0.0030965 Fe3+ + 0.21909 L-glutamine + 0.21909 L-glutamate + 0.50987 Glycine + 0.001806 glycerol teichoic acid (n=45), linked, unsubstituted + 0.001806 glycerol teichoic acid (n=45), linked, D-ala substituted + 0.001806 glycerol teichoic acid (n=45), linked, glucose substituted + 0.0030965 Reduced glutathione + 0.13541 GTP + 35.5403 H2O + 0.079264 L-histidine + 0.2418 L-isoleucine + 0.0030965 potassium + 0.37539 L-leucine + 0.28544 L-lysine + 0.1278 L-methionine + 0.0030965 magnesium + 0.0030965 Mn2+ + 0.0030965 Menaquinone 8 + 0.0030965 NAD+ + 0.0030965 NADP+ + 0.010648 phosphatidylethanolamine (dioctadecanoyl, n-C18:0) + 0.010648 Phosphatidylethanolamine (14-methyl-hexadecanoyl, anteiso-C17) + 0.010648 Phosphatidylethanolamine (15-methyl-hexadecanoyl, iso-C17) + 0.010648 Phosphatidylglycerol (dioctadecanoyl, n-C18:0) + 0.010648 Phosphatidylglycerol (14-methyl-hexadecanoyl, anteiso-C17) + 0.010648 Phosphatidylglycerol (15-methyl-hexadecanoyl, iso-C17) + 0.15452 L-phenylalanine + 0.0030965 Protoheme + 0.18435 L-proline + Protein biosynthesis + 0.0030965 Putrescine + 0.0030965 Pyridoxal 5-phosphate + 0.0030965 Ubiquinone-8 + 0.0030965 Riboflavin + RNA transcription + 0.17946 L-serine + 0.0030965 Siroheme + 0.0030965 sulfate + 0.0030965 Spermidine + 0.001885 minor teichoic acid (acetylgalactosamine glucose phosphate, n=30) + 0.0030965 5,6,7,8-Tetrahydrofolate + 0.0030965 Thiamine diphosphate + 0.21107 L-threonine + 0.047202 L-tryptophan + 0.12068 L-tyrosine + 0.025011 Undecaprenyl diphosphate + 0.090832 UTP + 0.35223 L-valine + 0.0030965 Zinc => 0.025011 Peptidoglycan polymer (n-1 subunits) + 40 ADP + 0.0030965 apoprotein + Produced biomass + 0.0030965 Cobinamide + 0.0030965 5,6-Dimethylbenzimidazole + 40 H+ + 39.9969 phosphate + 0.48461 Diphosphate  (cytoplasm)